Lactobacillus plantarum strain RI-011 (Tjmoutinho/Lactobacillus): genome-scale metabolic model of Lactiplantibacillus plantarum
File 1590.360.xml in the GitHub repository Tjmoutinho/Lactobacillus.

The model has 1121 reactions, 1163 metabolites and 678 genes. Metabolites by compartment: cytosol 1063, extracellular 100.
The model file names no subsystems; reactions are grouped by the subsystem or pathway that their identifiers have in BiGG, VMH, KEGG or MetaCyc, so a group may be only a fragment of its pathway.

Subsystems (reactions, genes):
- Reactions with no subsystem: 286, 247
- Transport: 110, 122
- Exchange and demand reactions: 101, 0
- Purine metabolism: 46, 39
- Pyrimidine metabolism: 42, 39
- Glycolysis / Gluconeogenesis: 21, 41
- Glycine, serine and threonine metabolism: 21, 30
- Arginine and proline metabolism: 20, 17
- Fatty acid biosynthesis: 18, 5
- Cysteine and methionine metabolism: 17, 18
- Porphyrin and chlorophyll metabolism: 17, 4
- Amino sugar and nucleotide sugar metabolism: 16, 19
- Phenylalanine, tyrosine and tryptophan biosynthesis: 16, 15
- Galactose metabolism: 15, 20
- Alanine, aspartate and glutamate metabolism: 14, 20
- Histidine metabolism: 14, 14
- Pentose phosphate pathway: 14, 22
- Pentose and glucuronate interconversions: 13, 17
- Starch and sucrose metabolism: 11, 17
- Pantothenate and CoA biosynthesis: 11, 8
- One carbon pool by folate: 11, 7
- Folate biosynthesis: 10, 8
- Glycerophospholipid metabolism: 10, 10
- Terpenoid backbone biosynthesis: 9, 13
- Pyruvate metabolism: 9, 21
- Fructose and mannose metabolism: 9, 11
- Propanoate metabolism: 8, 14
- Riboflavin metabolism: 8, 6
- Thiamine metabolism: 8, 7
- Glyoxylate and dicarboxylate metabolism: 8, 8
- Nicotinate and nicotinamide metabolism: 8, 9
- Peptidoglycan biosynthesis: 7, 5
- Streptomycin biosynthesis: 7, 8
- Lysine biosynthesis: 7, 4
- Vitamin B6 metabolism: 7, 4
- Naphthalene degradation: 7, 6
- Ubiquinone and other terpenoid-quinone biosynthesis: 7, 8
- Primary bile acid biosynthesis: 6, 5
- Anthocyanin biosynthesis: 6, 1
- Glutathione metabolism: 5, 5
- Sphingolipid metabolism: 5, 4
- Atrazine degradation: 4, 3
- Geraniol degradation: 4, 2
- Retinol metabolism: 4, 6
- Carbon fixation in photosynthetic organisms: 4, 6
- Methane metabolism: 3, 5
- Phenylalanine metabolism: 3, 4
- beta-Alanine metabolism: 3, 3
- Phosphonate and phosphinate metabolism: 3, 3
- Taurine and hypotaurine metabolism: 3, 6
- Steroid biosynthesis: 3, 1
- Lysine degradation: 3, 2
- Aminobenzoate degradation: 3, 2
- Valine, leucine and isoleucine degradation: 3, 1
- superpathway of chorismate metabolism: 3, 2
- Drug metabolism - cytochrome P450: 3, 5
- Tryptophan metabolism: 3, 2
- Glycerolipid metabolism: 3, 8
- D-Glutamine and D-glutamate metabolism: 3, 3
- Limonene and pinene degradation: 2, 1
- Ascorbate and aldarate metabolism: 2, 2
- Inositol phosphate metabolism: 2, 1
- Arachidonic acid metabolism: 2, 1
- Ether lipid metabolism: 2, 1
- Polycyclic aromatic hydrocarbon degradation: 2, 1
- Chloroalkane and chloroalkene degradation: 2, 5
- Fatty Acid Degradation: 2, 5
- D-Alanine metabolism: 2, 3
- Carotenoid biosynthesis: 2, 2
- Glycosphingolipid biosynthesis - ganglio series: 2, 2
- Benzoate degradation: 2, 2
- Zeatin biosynthesis: 2, 1
- Drug metabolism - other enzymes: 2, 2
- Tyrosine metabolism: 2, 11
- Biosynthesis of siderophore group nonribosomal peptides: 1, 1
- S-adenosyl-L-methionine cycle I: 1, 1
- superpathway of purines degradation in plants: 1, 1
- homospermidine biosynthesis: 1, 1
- (aminomethyl)phosphonate degradation: 1, 1
- Tropane, piperidine and pyridine alkaloid biosynthesis: 1, 1
- 2-deoxy-D-glucose 6-phosphate degradation: 1, 1
- pyruvate fermentation to opines: 1, 1
- L-proline biosynthesis II (from arginine): 1, 4
- poly(ribitol phosphate) wall teichoic acid biosynthesis I (B. subtilis): 1, 1
- fructan biosynthesis: 1, 2
- glycerol degradation I: 1, 5
- citrate lyase activation: 1, 1
- Clavulanic acid biosynthesis: 1, 2
- Synthesis and degradation of ketone bodies: 1, 1
- Lipoic acid metabolism: 1, 2
- succinoglycan biosynthesis: 1, 2
- Flavone and flavonol biosynthesis: 1, 2
- Butanoate metabolism: 1, 1
- rubber biosynthesis: 1, 1
- Nitrogen metabolism: 1, 1
- sophoraflavanone G biosynthesis: 1, 1
- galactitol degradation: 1, 1
- glycerol degradation V: 1, 4
- heterolactic fermentation: 1, 2
- ATP biosynthesis: 1, 4
- Citrate cycle (TCA cycle): 1, 1
- Lipopolysaccharide biosynthesis: 1, 1
- superpathway of methylglyoxal degradation: 1, 2
- aerobic respiration I (cytochrome c): 1, 1
- dibenzothiophene desulfurization: 1, 4
- lactose degradation II: 1, 1
- Cyanoamino acid metabolism: 1, 1
- ophiobolin F biosynthesis: 1, 3
- Metabolism of xenobiotics by cytochrome P450: 1, 5
- L-methionine salvage from L-homocysteine: 1, 1
- vicianin bioactivation: 1, 2
- L-lysine biosynthesis V: 1, 1
- Sesquiterpenoid and triterpenoid biosynthesis: 1, 1
- Styrene degradation: 1, 1
- C5-Branched dibasic acid metabolism: 1, 1
- sedoheptulose bisphosphate bypass: 1, 3
- pentose phosphate pathway (oxidative branch) I: 1, 2
- superpathway of pentose and pentitol degradation: 1, 1
- L-leucine degradation I: 1, 0
- L-isoleucine degradation I: 1, 0
- superpathway of ergosterol biosynthesis I: 1, 0
- enterobacterial common antigen biosynthesis: 1, 0

Biomass reaction GramPositiveBiomass auto biomass: 41.2914 ATP + 0.00793966 NAD + 0.00793966 NADP + 0.00793966 CoA + 0.00793966 FAD + 0.00793966 Pyridoxal phosphate + 0.00793966 S-Adenosyl-L-methionine + 0.261005 L-Glutamate + 0.00793966 Heme + 0.00793966 Mn2+ + 0.409331 Glycine + 0.00793966 Zn2+ + 0.267561 L-Alanine + 0.0424026 GTP + 0.323695 L-Lysine + 0.148326 L-Aspartate + 0.00793966 GSH + 0.00793966 Sulfate + 0.193398 L-Arginine + 0.0261242 CTP + 0.261005 L-Glutamine + 0.216753 L-Serine + 0.00793966 TPP + 0.00793966 Cu2+ + 0.113498 L-Methionine + 0.0282247 UTP + 0.00793966 Ca2+ + 0.0544956 L-Tryptophan + 0.176189 L-Phenylalanine + 41.257 H+ + 0.11104 L-Tyrosine + 0.056954 L-Cysteine + 0.00793966 Tetrahydrofolate + 0.00793966 Cl- + 0.34746 L-Leucine + 0.014886 dATP + 0.00793966 Putrescine + 0.0819482 L-Histidine + 0.161028 L-Proline + 0.148326 L-Asparagine + 0.00793966 Co2+ + 0.307716 L-Valine + 0.186842 L-Threonine + 0.00793966 Calomide + 0.00793966 10-Formyltetrahydrofolate + 0.00793966 K+ + 0.00793966 Riboflavin + 0.0119889 dGTP + 0.00793966 Mg + 0.00793966 Spermidine + 0.270429 L-Isoleucine + 0.00793966 5-Methyltetrahydrofolate + 0.0119889 dCTP + 0.014886 TTP + 0.00793966 Siroheme + 0.00180606 Bactoprenyl diphosphate + 0.00793966 Fe2+ + 0.00793966 fe3 + 0.00180606 tcam + 0.00793966 ACP + 0.00793966 2-Demethylmenaquinone 8 + 0.00793966 Menaquinone 8 + 0.00858713 phosphatidylethanolamine dioctadecanoyl + 0.00858713 Phosphatidylglycerol dioctadecanoyl + 0.00793966 Ubiquinone-8 + 0.00180606 Peptidoglycan polymer (n subunits) + 0.00180606 glycerol teichoic acid (n=45), linked, unsubstituted + 0.00180606 glycerol teichoic acid (n=45), linked, D-ala substituted + 0.00180606 glycerol teichoic acid (n=45), linked, glucose substituted + 0.00858713 Diisoheptadecanoylphosphatidylethanolamine + 0.00858713 Dianteisoheptadecanoylphosphatidylethanolamine + 0.00858713 Diisoheptadecanoylphosphatidylglycerol + 0.00858713 Dianteisoheptadecanoylphosphatidylglycerol + 0.00180606 Stearoyllipoteichoic acid (n=24), linked, unsubstituted + 0.00180606 Isoheptadecanoyllipoteichoic acid (n=24), linked, unsubstituted + 0.00180606 Anteisoheptadecanoyllipoteichoic acid (n=24), linked, unsubstituted + 0.00180606 Stearoyllipoteichoic acid (n=24), linked, glucose substituted + 0.00180606 Isoheptadecanoyllipoteichoic acid (n=24), linked, glucose substituted + 0.00180606 Anteisoheptadecanoyllipoteichoic acid (n=24), linked, glucose substituted + 0.00180606 Stearoyllipoteichoic acid (n=24), linked, N-acetyl-D-glucosamine + 0.00180606 Isoheptadecanoyllipoteichoic acid (n=24), linked, N-acetyl-D-glucosamine + 0.00180606 Anteisoheptadecanoyllipoteichoic acid (n=24), linked, N-acetyl-D-glucosamine + 0.00180606 Stearoyllipoteichoic acid (n=24), linked, D-alanine substituted + 0.00180606 Isoheptadecanoyllipoteichoic acid (n=24), linked, D-alanine substituted + 0.00180606 Anteisoheptadecanoyllipoteichoic acid (n=24), linked, D-alanine substituted + 0.00858713 Stearoylcardiolipin (B. subtilis) + 0.00858713 Isoheptadecanoylcardiolipin (B. subtilis) + 0.00858713 Anteisoheptadecanoylcardiolipin (B. subtilis) + Protein biosynthesis + DNA replication + RNA transcription => 45.354 H2O + 41.257 ADP + 41.2491 Phosphate + 0.184896 PPi + 0.00793966 Dimethylbenzimidazole + 0.00793966 Cobinamide + Biomass + 0.00793966 apo-ACP + 0.00722423 Peptidoglycan polymer (n-1 subunits)